Iron uptake and metabolism in an organism or community that the file does not name
Subsystem of SRR9206270.asm1 (Gibbons-Lab/2021_microbiome_course_data), a genome-scale metabolic model of an organism or community that the file does not name. It holds 8 reactions and 4 genes.
The model file names no subsystems; reactions are grouped by the subsystem or pathway that their identifiers have in BiGG, VMH, KEGG or MetaCyc, so a group may be only a fragment of its pathway.

reaction | equation | compartment | EC | gene rule | PMID
CMCBTFtpp: Carboxymycobactin secretion  to periplasm | Carboxymycobactin T (R=8 carbon, final carbon is carboxyl group) [cytosol] + H+ [periplasm] -> Carboxymycobactin T (R=8 carbon, final carbon is carboxyl group) [periplasm] + H+ [cytosol] | several | - | - | -
CMCBTFtex: Carboxymycobactin secretion  to extracellular | Carboxymycobactin T (R=8 carbon, final carbon is carboxyl group) [periplasm] + H+ [periplasm] -> Carboxymycobactin T (R=8 carbon, final carbon is carboxyl group) [extracellular space] + H+ [cytosol] | several | - | - | -
FE3DCIT2abcpp: Iron transport from ferric dicitrate via ABC system  periplasm | ATP [cytosol] + Fe(III)dicitrate [periplasm] + H2O [cytosol] -> ADP [cytosol] + Fe(III)dicitrate [cytosol] + H+ [cytosol] + Phosphate [cytosol] | several | - | k141_41_8 and k141_42_32 | -
FE3DCITCH: Ferric dicitrate chelation | 2 Citrate + Iron (Fe3+) <-> Fe(III)dicitrate | cytosol | - | none (spontaneous) | -
FE3PYOVD2tonex: Ferrypioverdine  Pputida specific  Ton dependent transport | Ferrypyoverdine P putida KT2440 specific [extracellular space] + H+ [periplasm] -> Ferrypyoverdine P putida KT2440 specific [periplasm] + H+ [cytosol] | several | - | - | -
FE3PYOVDDR2: Ferrypyoverdine  dissociation reduction  Pputida specific | 2 Ferrypyoverdine P putida KT2440 specific + Reduced pyrroloquinoline-quinone <-> 2 Fe2+ + 2 H+ + Pyrroloquinoline-quinone + 2 Pyoverdine P putida specific | periplasm | - | - | -
PYOVD2tex: Pyoverdine export system | ATP [cytosol] + H2O [cytosol] + Pyoverdine P putida specific [periplasm] -> ADP [cytosol] + H+ [cytosol] + Phosphate [cytosol] + Pyoverdine P putida specific [extracellular space] | several | - | k141_119_46 and k141_5_58 | -
FE3PYOVDL2: Ferripyoverdine complex formation  P putida KT2440 specific | Iron (Fe3+) + Pyoverdine P putida specific <-> Ferrypyoverdine P putida KT2440 specific | extracellular space | - | none (spontaneous) | -

Genes: k141_41_8, k141_42_32, k141_119_46, k141_5_58